iCN718 strain model 470.2674: Glutamate metabolism
Organism: Acinetobacter baumannii strain 470.2674
7 reactions and 13 genes.

1. Glutamine synthetase (GLNS), EC 6.3.1.2
   ATP C10H12N5O13P3 + L-Glutamate + Ammonium → ADP C10H12N5O10P2 + L-Glutamine + H+ + Phosphate  (cytosol)
   Genes: ABAYE1126 or ABAYE1425

2. Carbamoyl-phosphate synthase (glutamine-hydrolysing) (CBPS), EC 6.3.5.5
   2 ATP C10H12N5O13P3 + L-Glutamine + H2O + Bicarbonate → 2 ADP C10H12N5O10P2 + Carbamoyl phosphate + L-Glutamate + 2 H+ + Phosphate  (cytosol)
   Genes: carB [ABAYE0800] and ABAYE0801

3. Glutamyl-tRNA synthetase (GLUTRS), EC 6.1.1, 6.1.1.17, 6.1.1.24
   ATP C10H12N5O13P3 + L-Glutamate + TRNA (Glu) → AMP C10H12N5O7P + L-Glutamyl-tRNA(Glu) + Diphosphate  (cytosol)
   Genes: ABAYE0277

4. Glutamyl-tRNA(Gln) amidotransferase (GLNTRAT), EC 6.3.5.7
   ATP C10H12N5O13P3 + L-Glutamine + L-Glutamyl-tRNA(Gln) + H2O ⇌ ADP C10H12N5O10P2 + L-Glutaminyl-tRNA(Gln) + L-Glutamate + H+ + Phosphate  (cytosol)
   Genes: gatB [ABAYE0697] and ABAYE0698 and ABAYE0699

5. Glutaminyl-tRNA synthetase (GLNTRS), EC 6.1.1.18
   ATP C10H12N5O13P3 + L-Glutamine + TRNA(Gln) → AMP C10H12N5O7P + L-Glutaminyl-tRNA(Gln) + Diphosphate  (cytosol)
   Genes: ABAYE1455

6. Glutaminase (GLUN), EC 1.4.1.13, 1.4.7.1, 3.5.1.2
   L-Glutamine + H2O → L-Glutamate + Ammonium  (cytosol)
   Genes: ABAYE2832 or ABAYE2188

7. Glutamate synthase  NADH2 (GLUSx_copy2), EC 1.4.1.14
   2-Oxoglutarate + L-Glutamine + H+ + NADH → 2 L-Glutamate + NAD+  (cytosol)
   Genes: ABAYE0298 and ABAYE0299

Genes: ABAYE1126, ABAYE1425, carB, ABAYE0801, ABAYE0277, ABAYE1455, ABAYE2832, ABAYE2188, gatB, ABAYE0698, ABAYE0699, ABAYE0298, ABAYE0299